# ABC transporters - Neisseria meningitidis NZ-05/33 (serogroup B)
KEGG pathway nmz02010
Organism: Neisseria meningitidis NZ-05/33 (serogroup B) (Prokaryotes > Bacteria > Betaproteobacteria > Neisseria)
The steps and any description are KEGG's general ones. This genome's genes are matched to them by orthology.
Class: Environmental Information Processing > Membrane transport

Interactions and regulation (reference wiring, genes placed by orthology):
  Sulfate/Thiosulfate is linked to the complex of cysA + cysW + cysT + sbp (relation type not given).
  Capsular polysaccharide is linked to the complex of ctrC + ctrD + ctrB (relation type not given).
  Thiamine is linked to the complex of NMBNZ0533_1975 [thiQ] + NMBNZ0533_1958 [thiP] + NMBNZ0533_0045 [thiB] (relation type not given).
  Fe3+ is linked to the complex of fbpC + fbpB + fbpA (relation type not given).
  L-Cystine is linked to the complex of tcyC + tcyB + tcyA (relation type not given).
  Lipoprotein is linked to the complex of lolD + NMBNZ0533_1201 [lolC_E_F] (relation type not given).
  Putrescine is linked to the complex of potI + potG + NMBNZ0533_0666 [potF]/NMBNZ0533_1573 [potF]/NMBNZ0533_1789 [potF] + potH (relation type not given).
  Lipopolysaccharide is linked to the complex of lptB + NMBNZ0533_1544 [lptG] + NMBNZ0533_1543 [lptF] (relation type not given).
  D-Methionine is linked to the complex of metN + metI + metQ (relation type not given).
  Phospholipid is linked to the complex of NMBNZ0533_0360 [mlaF] + NMBNZ0533_0361 [mlaE] + NMBNZ0533_0363 [mlaC] + NMBNZ0533_0362 [mlaD] + NMBNZ0533_0364 [mlaB] (relation type not given).

Genes:
  sbp (NMBNZ0533_1070): sulfate ABC transporter, periplasmic sulfate-binding protein [K02048]
  cysT (NMBNZ0533_0930): sulfate ABC transporter, permease protein CysT [K02046]
  cysW (NMBNZ0533_0929): sulfate ABC transporter, permease protein CysW [K02047]
  cysA (NMBNZ0533_0928): sulfate ABC transporter, ATP-binding protein [K02045; EC 7.3.2.3]
  fbpA (NMBNZ0533_0677): iron(III) ABC transporter, periplasmic iron(III)-binding protein [K02012]
  fbpB (NMBNZ0533_0676): iron(III) ABC transporter, permease protein [K02011]
  fbpC (NMBNZ0533_0675): iron(III) ABC transporter, ATP-binding protein [K02010; EC 7.2.2.7]
  NMBNZ0533_0045: ABC transporter, periplasmic substrate-binding protein, ThiB family [K02064]
  NMBNZ0533_1958: ABC transporter, permease protein [K02063]
  NMBNZ0533_1975: ABC transporter, ATP-binding protein [K02062; EC 7.6.2.15]
  NMBNZ0533_0666: putative putrescene ABC transporter, periplasmic putrescine-binding protein [K11073]
  NMBNZ0533_1573: putative putrescene ABC transporter, periplasmic putrescine-binding protein [K11073]
  NMBNZ0533_1789: putative putrescene ABC transporter, periplasmic putrescine-binding protein [K11073]
  potI (NMBNZ0533_0657): putrescine ABC transporter, permease protein PotI [K11074]
  potH (NMBNZ0533_0656): putrescine ABC transporter, permease protein PotH [K11075]
  potG (NMBNZ0533_0655): putrescine ABC transporter, ATP-binding protein PotG [K11076; EC 7.6.2.16]
  NMBNZ0533_0363: toluene tolerance family protein [K07323]
  NMBNZ0533_0362: mce family protein [K02067]
  NMBNZ0533_0361: putative membrane protein [K02066]
  NMBNZ0533_0364: conserved hypothetical protein [K07122]
  NMBNZ0533_0360: ABC transporter, ATP-binding protein [K02065]
  tcyA (NMBNZ0533_0837): L-cystine ABC transporter, periplasmic L-cystine-binding protein [K02424]
  tcyB (NMBNZ0533_0838): L-cystine ABC transporter, permease protein [K10009]
  tcyC (NMBNZ0533_0839): L-cystine ABC transporter, ATP-binding protein [K10010; EC 7.4.2.1]
  metQ (NMBNZ0533_0380): D-methionine ABC transporter, periplasmic D-methionine-binding protein [K02073]
  metI (NMBNZ0533_0379): D-methionine ABC transporter, permease protein [K02072]
  metN (NMBNZ0533_0378): D-methionine ABC transporter, ATP-binding protein [K02071]
  ctrB (NMBNZ0533_0078): capsule polysaccharide export inner-membrane protein CtrB [K10107]
  ctrC (NMBNZ0533_0079): capsule polysaccharide export inner-membrane protein CtrC [K09688]
  ctrD (NMBNZ0533_0080): capsule polysaccharide export ATP-binding protein CtrD [K09689; EC 7.6.2.12]
  NMBNZ0533_1201: lipoprotein releasing system, transmembrane protein, LolC/E family [K09808]
  lolD (NMBNZ0533_1200): lipoprotein releasing system, ATP-binding protein [K09810; EC 7.6.2.-]
  NMBNZ0533_1543: putative permease, YjgP/YjgQ family [K07091]
  NMBNZ0533_1544: putative permease, YjgP/YjgQ family [K11720]
  lptB (NMBNZ0533_1890): lipopolysaccharide ABC transporter, ATP-binding protein [K06861; EC 7.5.2.5]
  ftsX (NMBNZ0533_0008): cell division protein FtsX [K09811]
  ftsE (NMBNZ0533_0007): cell division ATP-binding protein FtsE [K09812]
  msbA (NMBNZ0533_0410): lipid [K11085; EC 7.5.2.6]
  NMBNZ0533_1386: type I secretion system ATPase [K11004]
  NMBNZ0533_0098: ABC transporter, permease/ATP-binding protein, protein-2 exporter [K13409]
  NMBNZ0533_0265: ABC transporter, permease/ATP-binding protein [K18893]
  macB (NMBNZ0533_0587): macrolide export ATP-binding/permease protein MacB [K05685; EC 7.6.2.-]
  NMBNZ0533_1137: ABC transporter, permease protein, SbmA/BacA family [K02471]
